Model Exported from COBRA Toolbox (pwendering/COMMIT): genome-scale metabolic model of an organism or community that the file does not name
File Soil810.xml in the GitHub repository pwendering/COMMIT.

The model has 2169 reactions, 1258 metabolites and 1025 genes. Metabolites by compartment: cytosol 1082, extracellular space 176.
The model file names no subsystems; reactions are grouped by the subsystem or pathway that their identifiers have in BiGG, VMH, KEGG or MetaCyc, so a group may be only a fragment of its pathway.

Subsystems (reactions, genes):
- Reactions with no subsystem: 1791, 842
- Transport: 295, 210
- Exchange and demand reactions: 75, 0
- protein N-glycosylation processing phase (yeast): 2, 1
- (5Z)-dodecenoate biosynthesis II: 1, 1
- L-phenylalanine degradation VI (Stickland reaction): 1, 1
- coenzyme B/coenzyme M regeneration V (formate-dependent): 1, 2
- Pyruvate metabolism: 1, 1
- Butanoate metabolism: 1, 1
- ectoine degradation: 1, 1

Biomass reaction BIOMASS_Reaction: 0.00650293 Fe2+ + 0.214074 L-Proline + 0.000557809 Coenzyme A + 0.139553 UTP + 0.00504062 Calcium + 0.0917461 L-Histidine + 0.436303 L-Leucine + 0.245675 L-Threonine + 0.233442 L-Asparagine + 0.000330231 Zinc + 0.000215957 S-Adenosyl-L-methionine + 0.000215957 Pyridoxal 5'-phosphate + 0.000215957 5,10-Methylenetetrahydrofolate + 0.00756142 Fe3+ + 0.409798 L-Valine + 47.0666 H2O + 9.68419e-05 Menaquinol 8 + 0.000669178 Mn2+ + 0.281354 L-Isoleucine + 0.000215957 10-Formyltetrahydrofolate + 0.000215957 Thiamine diphosphate + 0.000215957 Riboflavin + 0.0253397 DATP + 0.59329 Glycine + 52.4155 ATP + 0.497466 L-Alanine + 0.000215957 Flavin adenine dinucleotide oxidized + 0.0261638 DGTP + 0.0261638 DCTP + 0.254849 L-Glutamine + 0.0253397 DTTP + 0.233442 L-Aspartate + 0.00504062 Chloride + 0.000432883 Nicotinamide adenine dinucleotide phosphate + 0.208303 GTP + 0.208977 L-Serine + 0.0886878 L-Cysteine + 0.004201 Sulfate + 0.148832 L-Methionine + 0.129292 CTP + 0.000686609 Cu2+ + 0.00840103 Magnesium + 0.286451 L-Arginine + 0.133541 L-Tyrosine + 0.332324 L-Lysine + 0.000215957 5,6,7,8-Tetrahydrofolate + 0.00177318 Nicotinamide adenine dinucleotide + 0.254849 L-Glutamate + 9.68419e-05 Co2+ + 0.0550478 L-Tryptophan + 0.189029 Potassium + 0.179414 L-Phenylalanine + 0.0968419 Undecaprenyl-diphospho-N-acetylmuramoyl-(N-acetylglucosamine)-L-ala-D-glu-meso-2,6-diaminopimeloyl-D-ala-D-ala => 52.2462 H+ + 0.749462 Diphosphate + 52.2462 ADP + 52.242 Phosphate + Biomass